Exchange and demand reactions in an organism or community that the file does not name
Subsystem of DvH_v4.1 (marichards/Dvh_Model), a genome-scale metabolic model of an organism or community that the file does not name. It holds 7 reactions.

Boundary reactions, extracellular space, enters the system: Niacin.
Boundary reactions, extracellular space, both ways: H2S; L-Cysteine.
Boundary reactions, extracellular space, leaves the system: Formate; L-Alanine; Ethanol.
Boundary reactions, extracellular space, closed by default: Pyruvate.